Pathway: Glycerolipid metabolism - Cellvibrio sp. KY-YJ-3
KEGG pathway cek00561
Organism: Cellvibrio sp. KY-YJ-3 (Prokaryotes > Bacteria > other Gammaproteobacteria > Cellvibrio)
Derived from the reference map by orthology, which does not show that the pathway is active here.
Class: Metabolism > Lipid metabolism

Acylglycerol degradation (module M00098, partly present)
Step 1: Triacylglycerol => 1,2-Diacyl-sn-glycerol. Triacylglycerol + H2O <=> 1,2-Diacyl-sn-glycerol + Fatty acid (R02250, EC 3.1.1.3). Catalysed by triacylglycerol lipase: D0B88_18835.
Step 2: 1,2-Diacyl-sn-glycerol => 1-Acylglycerol. 1,2-Diacyl-sn-glycerol + H2O <=> 1-Acylglycerol + Fatty acid (R02687, EC 3.1.1.3). Catalysed by triacylglycerol lipase: D0B88_18835.
Step 3: 1-Acylglycerol => Glycerol. Reaction R01351. No gene is listed for this step.

Further reactions
* 1-Acyl-sn-glycerol 3-phosphate => Phosphatidate. Phosphatidate + CoA <=> 1-Acyl-sn-glycerol 3-phosphate + Acyl-CoA (R02241, EC 2.3.1.51). Catalysed by 1-acyl-sn-glycerol-3-phosphate acyltransferase: D0B88_03540.
* Glycerol => sn-Glycerol 3-phosphate. ATP + Glycerol <=> ADP + sn-Glycerol 3-phosphate (R00847, EC 2.7.1.30). Catalysed by glycerol kinase: D0B88_14440.
* 1,2-Diacyl-sn-glycerol => Phosphatidate. ATP + 1,2-Diacyl-sn-glycerol <=> ADP + Phosphatidate (R02240, EC 2.7.1.107). Catalysed by diacylglycerol kinase (ATP): D0B88_15245.
* 1,2-Diacyl-sn-glycerol => 3-D-Glucosyl-1,2-diacylglycerol. UDP-glucose + 1,2-Diacyl-sn-glycerol <=> UDP + 3-D-Glucosyl-1,2-diacylglycerol (R02689, EC 2.4.1.315). Catalysed by processive 1,2-diacylglycerol beta-glucosyltransferase: D0B88_13200.
* 3-D-Glucosyl-1,2-diacylglycerol => Diglucosyldiacylglycerol. 3-D-Glucosyl-1,2-diacylglycerol + UDP-glucose <=> Diglucosyldiacylglycerol + UDP (R04377, EC 2.4.1.315). Catalysed by processive 1,2-diacylglycerol beta-glucosyltransferase: D0B88_13200.
* Digalactosyl-diacylglycerol => 1,2-Diacyl-3-beta-D-galactosyl-sn-glycerol. Digalactosyl-diacylglycerol + H2O <=> 1,2-Diacyl-3-beta-D-galactosyl-sn-glycerol + D-Galactose (R04470, EC 3.2.1.22). Catalysed by alpha-galactosidase: D0B88_02285.
* Acyl-[acyl-carrier protein] => Acyl phosphate. Acyl-[acyl-carrier protein] + Orthophosphate <=> Acyl phosphate + Acyl-carrier protein (R12240, EC 2.3.1.274). Catalysed by phosphate acyltransferase: plsX (D0B88_12300).
